Purine and Pyrimidine Biosynthesis in an organism or community that the file does not name
Subsystem of CparvumIowaII (acalvarezy/Crypto_transcriptomics), a genome-scale metabolic model of an organism or community that the file does not name. It holds 3 reactions.
The model file names no subsystems; reactions are grouped by the subsystem or pathway that their identifiers have in BiGG, VMH, KEGG or MetaCyc, so a group may be only a fragment of its pathway.

1. GMP reductase, EC 1.7.1.7
   GMP + 2 H+ + NADPH → IMP + NADP+ + Ammonium  (cytoplasm)

2. Adenylosuccinate synthase, EC 6.3.4.4
   L-Aspartate + GTP + IMP → N6-(1,2-Dicarboxyethyl)-AMP + GDP + 2 H+ + Phosphate  (cytoplasm)

3. Adenylsuccinate lyase, EC 4.3.2.2
   N6-(1,2-Dicarboxyethyl)-AMP → AMP + Fumarate  (cytoplasm)